One subsystem of Generated by homology with MetaCyc database (JunGeng/Microbiota-D3), a genome-scale metabolic model of an organism or community that the file does not name: 4 reactions and 3 genes.

1. choline kinase, EC 2.7.1.32
   ATP + choline → ADP + phosphocholine + H+  (system)
   Genes: YP_007822453.1

2. choline-phosphate cytidylyltransferase;CTP:phosphocholine cytidylyltransferase;cholinephosphate cytidylyltransferase, EC 2.7.7.15
   CTP + phosphocholine + H+ → CDP-choline + diphosphate  (system)
   Genes: YP_007822453.1

3. type IV teichoic acid flippase
   →
   Genes: YP_007822463.1

4. Rbo-P-Glc-AATGal-PP-undecaprenol N-acetyl-D-galactosamine transferase
   UDP-N-acetyl-alpha-D-galactosamine + (Rib-ol)-P-Glc-AATGal-PP-undecaprenol → GalNAc-(Rib-ol)-P-Glc-AATGal-PP-undecaprenol + H+ + UDP  (system)
   Genes: YP_007823214.1

Genes: YP_007822453.1, YP_007822463.1, YP_007823214.1

Subsystem: type IV lipoteichoic acid biosynthesis (S. pneumoniae)